One subsystem of 1423.0 (lanl/friendlyNets), a genome-scale metabolic model of Bacillus subtilis: 62 reactions and 37 genes.
The model file names no subsystems; reactions are grouped by the subsystem or pathway that their identifiers have in BiGG, VMH, KEGG or MetaCyc, so a group may be only a fragment of its pathway.

- ATP + CMP + H+ ⇌ ADP + CDP in the cytosol. ATP:CMP phosphotransferase (EC 2.7.4.14, 2.7.4.25), encoded by WP_003230555.1.
- CDP + trdrd → H2O + dCDP + trdox in the cytosol. 2'-Deoxycytidine diphosphate:oxidized-thioredoxin 2'-oxidoreductase (EC 1.17.4.1), encoded by WP_003231754.1 and WP_003231758.1 and WP_014479842.1.
- dCDP + ATP ⇌ dCTP + ADP in the cytosol. ATP:dCDP phosphotransferase (EC 2.7.4.6), encoded by WP_010886554.1.
- Cytidine + dCTP ⇌ CMP + H+ + dCDP in the cytosol. dCTP:cytidine 5'-phosphotransferase (EC 2.7.1.48), encoded by WP_003225916.1.
- dCMP + ATP + H+ ⇌ ADP + dCDP in the cytosol. ATP:dCMP phosphotransferase (EC 2.7.4.14, 2.7.4.25), encoded by WP_003230555.1.
- Uridine + dCTP ⇌ H+ + UMP + dCDP in the cytosol. dCTP:uridine 5'-phosphotransferase (EC 2.7.1.48), encoded by WP_003225916.1.
- dATP + Uridine ⇌ dADP + H+ + UMP in the cytosol. dATP:uridine 5'-phosphotransferase (EC 2.7.1.48), encoded by WP_003225916.1.
- H2O + UMP → Phosphate + Uridine in the cytosol. Uridine 5'-monophosphate phosphohydrolase (EC 3.1.3.5), encoded by WP_264099566.1.
- Uridine + TTP → H+ + UMP + dTDP in the cytosol. dTTP:uridine 5'-phosphotransferase (EC 2.7.1.48), encoded by WP_003225916.1.
- dGTP + Uridine ⇌ H+ + UMP + dGDP in the cytosol. dGTP:uridine 5'-phosphotransferase (EC 2.7.1.48), encoded by WP_003225916.1.
- ATP + H+ + UMP ⇌ ADP + UDP in the cytosol. ATP:UMP phosphotransferase (EC 2.7.4.14, 2.7.4.22, 2.7.4.4), encoded by WP_003220923.1.
- Uridine + dUTP ⇌ H+ + UMP + dUDP in the cytosol. dUTP:uridine 5'-phosphotransferase (EC 2.7.1.48), encoded by WP_003225916.1.
- ITP + Uridine ⇌ H+ + IDP + UMP in the cytosol. ITP:uridine 5'-phosphotransferase (EC 2.7.1.48), encoded by WP_003225916.1.
- ITP + Cytidine ⇌ IDP + CMP + H+ in the cytosol. ITP:cytidine 5'-phosphotransferase (EC 2.7.1.48), encoded by WP_003225916.1.
- dUTP + Cytidine ⇌ dUDP + CMP + H+ in the cytosol. dUTP:cytidine 5'-phosphotransferase (EC 2.7.1.48), encoded by WP_003225916.1.
- ATP + dUDP ⇌ ADP + dUTP in the cytosol. ATP:dUDP phosphotransferase (EC 2.7.4.6), encoded by WP_010886554.1.
- ATP + H+ + dUMP ⇌ ADP + dUDP in the cytosol. ATP:dUMP phosphotransferase (EC 2.7.4.4, 2.7.4.9), encoded by WP_015253015.1.
- dGTP + Cytidine ⇌ CMP + H+ + dGDP in the cytosol. dGTP:cytidine 5'-phosphotransferase (EC 2.7.1.48), encoded by WP_003225916.1.
- ATP + dTDP ⇌ ADP + TTP in the cytosol. ATP:dTDP phosphotransferase (EC 2.7.4.6), encoded by WP_010886554.1.
- TTP + Cytidine → CMP + H+ + dTDP in the cytosol. dTTP:cytidine 5'-phosphotransferase (EC 2.7.1.48), encoded by WP_003225916.1.
- ATP + H+ + dTMP ⇌ ADP + dTDP in the cytosol. ATP:dTMP phosphotransferase (EC 2.7.4.12, 2.7.4.13, 2.7.4.9), encoded by WP_015253015.1.
- UTP + Uridine → UDP + H+ + UMP in the cytosol. UTP:uridine 5'-phosphotransferase (EC 2.7.1.48), encoded by WP_003225916.1.
- Phosphate + Uridine ⇌ Uracil + Ribose 1-phosphate in the cytosol. Uridine:phosphate alpha-D-ribosyltransferase (EC 2.4.2.2, 2.4.2.3), encoded by WP_032722754.1.
- Uracil + PRPP → PPi + H+ + UMP in the cytosol. UMP:diphosphate phospho-alpha-D-ribosyltransferase (EC 2.4.2.9), encoded by WP_003232127.1 and WP_003227670.1.
- Phosphate + Deoxyuridine ⇌ Uracil + deoxyribose-1-phosphate in the cytosol. deoxyuridine:orthophosphate 2-deoxy-D-ribosyltransferase (EC 2.4.2.1, 2.4.2.23, 2.4.2.3), encoded by WP_032722754.1 or WP_003230447.1 or WP_003241589.1.
- Thymidine + Phosphate ⇌ Thymine + deoxyribose-1-phosphate in the cytosol. thymidine:phosphate deoxy-alpha-D-ribosyltransferase (EC 2.4.2.2, 2.4.2.4), encoded by WP_032722754.1.
- Phosphate + Cytidine ⇌ Cytosine + Ribose 1-phosphate in the cytosol. Cytidine:orthophosphate alpha-D-ribosyltransferase (EC 2.4.2.2), encoded by WP_032722754.1.
- GTP + Uridine → GDP + H+ + UMP in the cytosol. GTP:uridine 5'-phosphotransferase (EC 2.7.1.48), encoded by WP_003225916.1.
- ATP + Uridine → ADP + H+ + UMP in the cytosol. ATP:uridine 5'-phosphotransferase (EC 2.7.1.48), encoded by WP_003225916.1.
- dATP + Cytidine ⇌ CMP + H+ + dADP in the cytosol. dATP:cytidine 5'-phosphotransferase (EC 2.7.1.48), encoded by WP_003225916.1.
- NADPH + H+ + trdox ⇌ NADP + trdrd in the cytosol. NADPH:oxidized-thioredoxin oxidoreductase (EC 1.6.4.5, 1.8.1.9), encoded by WP_192858036.1 or WP_264099017.1 or WP_003228725.1 or WP_069322353.1.
- UDP + trdrd → H2O + dUDP + trdox in the cytosol. 2'-Deoxyuridine 5'-diphosphate:oxidized-thioredoxin 2'-oxidoreductase (EC 1.17.4.1), encoded by WP_003231754.1 and WP_003231758.1 and WP_014479842.1.
- ATP + CDP ⇌ ADP + CTP in the cytosol. ATP:CDP phosphotransferase (EC 2.7.4.6), encoded by WP_010886554.1.
- H2O + CTP → PPi + CMP + 2 H+ in the cytosol. CTP diphosphohydrolase (diphosphate-forming) (EC 3.6.1.-, 3.6.1.65, 3.6.1.8), encoded by WP_029317165.1.
- 2'-Deoxy-5-hydroxymethylcytidine-5'-diphosphate + ATP → 2'-Deoxy-5-hydroxymethylcytidine-5'-triphosphate + ADP in the cytosol. ATP:2'-deoxy-5-hydroxymethylcytidine-5'-diphosphate phosphotransferase (EC 2.7.4.6), encoded by WP_010886554.1.
- S-Dihydroorotate + H2O ⇌ N-Carbamoyl-L-aspartate + H+ in the cytosol. (S)-Dihydroorotate amidohydrolase (EC 3.5.2.3), encoded by WP_033883321.1.
- 2',3'-Cyclic CMP + H2O → 3'-CMP + H+ in the cytosol. 2',3'-Cyclic CMP 3'-nucleotidohydrolase (EC 3.1.4.16), encoded by WP_264099566.1.
- H2O + CMP → Phosphate + Cytidine in the cytosol. Cytidine-5'-monophosphate phosphohydrolase (EC 3.1.3.5, 3.1.3.91), encoded by WP_264099566.1.
- GTP + Cytidine → GDP + CMP + H+ in the cytosol. GTP:cytidine 5'-phosphotransferase (EC 2.7.1.-, 2.7.1.48), encoded by WP_003225916.1.
- ATP + Cytidine → ADP + CMP + H+ in the cytosol. ATP:cytidine 5'-phosphotransferase (EC 2.7.1.-, 2.7.1.213, 2.7.1.48), encoded by WP_003225916.1.
- UTP + Cytidine → UDP + CMP + H+ in the cytosol. UTP:cytidine 5'-phosphotransferase (EC 2.7.1.48), encoded by WP_003225916.1.
- H2O + H+ + Cytidine → NH3 + Uridine in the cytosol. Cytidine aminohydrolase (EC 3.5.4.5), encoded by WP_003230049.1.
- 2',3'-Cyclic UMP + H2O → 3'-UMP + H+ in the cytosol. 2',3'-Cyclic UMP 3'-nucleotidohydrolase (EC 3.1.4.16), encoded by WP_264099566.1.
- UppppU + H2O → UTP + H+ + UMP in the cytosol. P1,P4-bis(5'-uridyl)-tetraphosphate uridylohydrolase (EC 3.6.1.17), encoded by WP_003244765.1.
- H2O + UTP → PPi + 2 H+ + UMP in the cytosol. Uridine triphosphate pyrophosphohydrolase (EC 3.6.1.19, 3.6.1.8), encoded by WP_029317165.1.
- H2O + ATP + L-Glutamine + UTP → ADP + Phosphate + L-Glutamate + CTP + 2 H+ in the cytosol. UTP:L-glutamine amido-ligase (ADP-forming) (EC 6.3.4.2), encoded by WP_003227612.1.
- ATP + NH3 + UTP → ADP + Phosphate + CTP + 2 H+ in the cytosol. UTP:ammonia ligase(ADP-forming) (EC 6.3.4.2), encoded by WP_003227612.1.
- ATP + UDP ⇌ ADP + UTP in the cytosol. ATP:UDP phosphotransferase (EC 2.7.4.6), encoded by WP_010886554.1.
- H2O + 2 ATP + L-Glutamine + H2CO3 → 2 ADP + Phosphate + L-Glutamate + 2 H+ + Carbamoylphosphate in the cytosol. hydrogen-carbonate:L-glutamine amido-ligase (ADP-forming, carbamate-phosphorylating) (EC 6.3.5.5), encoded by (WP_264099663.1 or WP_161477001.1) and (WP_213379374.1 or WP_032721333.1).
- L-Aspartate + Carbamoylphosphate → Phosphate + H+ + N-Carbamoyl-L-aspartate in the cytosol. Carbamoyl-phosphate:L-aspartate carbamoyltransferase (EC 2.1.3.2), encoded by WP_015383617.1.
- NAD + S-Dihydroorotate ⇌ NADH + H+ + Orotate in the cytosol. (S)-dihydroorotate:NAD+ oxidoreductase (EC 1.3.1.14, 1.3.3.2), encoded by WP_069322584.1 or WP_014479746.1.
- Orotate + PRPP → PPi + H+ + Orotidylic acid in the cytosol. Orotidine-5'-phosphate:diphosphate phospho-alpha-D-ribosyl-transferase (EC 2.4.2.10), encoded by WP_015252122.1.
- Orotidylic acid + H+ → UMP + CO2 in the cytosol. orotidine-5'-phosphate carboxy-lyase (UMP-forming) (EC 4.1.1.23), encoded by WP_116315512.1.
- H2O + dCMP → Deoxycytidine + Phosphate in the cytosol. 2'-Deoxycytidine 5'-monophosphate phosphohydrolase (EC 3.1.3.-, 3.1.3.5), encoded by WP_264099566.1.
- ATP + Deoxycytidine → ADP + H+ + dCMP in the cytosol. ATP:deoxycitidine 5'-phosphotransferase (EC 2.7.1.145, 2.7.1.74), encoded by WP_264099414.1.
- H2O + H+ + dCMP → dUMP + NH3 in the cytosol. dCMP aminohydrolase (EC 3.5.4.12), encoded by WP_003229978.1.
- H2O + dUMP → Phosphate + Deoxyuridine in the cytosol. 2'-Deoxyuridine 5'-monophosphate phosphohydrolase (EC 3.1.3.5), encoded by WP_264099566.1.
- Deoxyuridine + ATP → ADP + H+ + dUMP in the cytosol. ATP:deoxyuridine 5'-phosphotransferase (EC 2.7.1.21), encoded by WP_024572668.1.
- 5-10-Methylenetetrahydrofolate + dUMP → dTMP + Dihydrofolate in the cytosol. 5,10-Methylenetetrahydrofolate:dUMP C-methyltransferase (EC 2.1.1.45), encoded by WP_024572096.1 or WP_264099867.1.
- dTMP + H2O → Phosphate + Thymidine in the cytosol. Thymidylate 5'-phosphohydrolase (EC 3.1.3.35, 3.1.3.5), encoded by WP_264099566.1.
- ATP + Thymidine → ADP + H+ + dTMP in the cytosol. ATP:thymidine 5'-phosphotransferase (EC 2.7.1.21), encoded by WP_024572668.1.
- H2O + H+ + Deoxycytidine → NH3 + Deoxyuridine in the cytosol. Deoxycytidine aminohydrolase (EC 3.5.4.14, 3.5.4.5), encoded by WP_003230049.1.

Genes: WP_003230555.1, WP_010886554.1, WP_003225916.1, WP_264099566.1, WP_116315512.1, WP_003229978.1, WP_015252122.1, WP_033883321.1, WP_264099414.1, WP_029317165.1, WP_032722754.1, WP_024572668.1, WP_003232127.1, WP_003227670.1, WP_003227612.1, WP_015383617.1, WP_003244765.1, WP_264099663.1, WP_161477001.1, WP_213379374.1, WP_032721333.1, WP_069322584.1, WP_014479746.1, WP_015253015.1, WP_003230049.1, WP_003231754.1, WP_003231758.1, WP_014479842.1, WP_003220923.1, WP_003230447.1, WP_003241589.1, WP_192858036.1, WP_264099017.1, WP_003228725.1, WP_069322353.1, WP_024572096.1, WP_264099867.1

Subsystem: Pyrimidine metabolism